AGORA2 Acinetobacter junii CIP 107470: Vitamin B2 metabolism
Organism: Acinetobacter junii CIP 107470
14 reactions and 18 genes.

reaction | equation | compartment | EC | gene rule | PMID
3,4-Dihydroxy-2-butanone-4-phosphate synthase | D-ribulose 5-phosphate(2-) -> 3,4-dihydroxy-2-butanone 4-phosphate + Formate + H+ | cytosol | 4.1.99.12 | 1217666.3."1326_6.peg or 1217666.3.2664_6".peg | -
riboflavin synthase | 4-(1-D-Ribitylamino)-5-aminouracil + 3,4-dihydroxy-2-butanone 4-phosphate -> 6,7-Dimethyl-8-(1-D-ribityl)lumazine + 2 H2O + phosphate | cytosol | 2.5.1.9 | 1217666.3.1327_8.peg | -
riboflavin synthase | 2 6,7-Dimethyl-8-(1-D-ribityl)lumazine -> 4-(1-D-Ribitylamino)-5-aminouracil + Riboflavin | cytosol | 2.5.1.9 | 1217666.3.3512_10.peg | -
Riboflavin Kinase | ATP + Riboflavin -> ADP + FMN + H+ | cytosol | 2.7.1.26 | 1217666.3.442_17_19.peg | -
FMN Adenylyltransferase | ATP + FMN + H+ -> FAD + Diphosphate | cytosol | 2.7.7.2 | 1217666.3.442_17_19.peg | -
FMN reductase | FMN + H+ + NADH -> Reduced FMN + NAD+ | cytosol | 1.5.1.29 | F953_RS05790 or WP_004908422.1 or msuE | -
diaminohydroxyphosphoribosylaminopryrimidine deaminase (25drapp) | 2,5-Diamino-6-(ribosylamino)-4-(3H)-pyrimidinone 5-phosphate + H2O + H+ -> 5-Amino-6-(5-phosphoribosylamino)uracil + Ammonium | cytosol | 3.5.4.26 | 1217666.3.3516_2_5.peg | -
5-amino-6-(5-phosphoribosylamino)uracil reductase | 5-Amino-6-(5-phosphoribosylamino)uracil + H+ + NADPH -> 5-Amino-6-(5-phosphoribitylamino)uracil + NADP+ | cytosol | 1.1.1.193 | 1217666.3.3516_2_5.peg | -
pyrimidine phosphatase | 5-Amino-6-(5-phosphoribitylamino)uracil + H2O -> 4-(1-D-Ribitylamino)-5-aminouracil + phosphate | cytosol | 3.1.3.- | - | -
Ferroxidase | 4 Fe2+ + 4 H+ + O2 -> 4 Fe3+ + 2 H2O | cytosol | 1.16.3.1 | F953_RS09995 | -
GTP cyclohydrolase II | GTP + 3 H2O -> 2,5-Diamino-6-hydroxy-4-(5-phosphoribosylamino)-pyrimidine + Formate + 2 H+ + Diphosphate | cytosol | 3.5.4.25 | 1217666.3."1019.peg or 1217666.3.1326_6".peg | -
diaminohydroxyphosphoribosylaminopyrimidine deaminase | 2,5-Diamino-6-hydroxy-4-(5-phosphoribosylamino)-pyrimidine + H2O + H+ -> 5-Amino-6-(5-phosphoribosylamino)uracil + Ammonium | cytosol | 3.5.4.26 | (F953_RS17310 and F953_RS17310) or (WP_004914524.1 or F953_RS14020) | -
GTP diphosphokinase | ATP + GTP -> AMP + Guanosine 3-diphosphate 5-triphosphate + H+ | cytosol | 2.7.6.5 | F953_RS00925 or F953_RS05115 | -
5-Nucleotidase (dTMP) | H2O + NMN -> phosphate + N-Ribosylnicotinamide | cytosol | 3.1.3.35, 3.1.3.5, 3.1.3.89 | F953_RS03690 | -